Pathway: Sulfur cycle - Zygotorulaspora mrakii
KEGG pathway zmk01320
Organism: Zygotorulaspora mrakii (Eukaryotes > Fungi > Ascomycetes > Saccharomycetes)
Projected from a reference pathway through KEGG orthologs, so not all of it need apply to this organism.
Only part of this genome's gene assignments is listed here.
Class: Pathway map

Assimilatory sulfate reduction, sulfate => H2S (module M00176, complete in this genome)
1) Sulfate => Adenylyl sulfate. ATP + Sulfate <=> Diphosphate + Adenylyl sulfate (R00529, EC 2.7.7.4). Catalysed by sulfate adenylyltransferase: HG535_0B00370.
2) Adenylyl sulfate => 3'-Phosphoadenylyl sulfate. ATP + Adenylyl sulfate <=> ADP + 3'-Phosphoadenylyl sulfate (R00509, EC 2.7.1.25). Catalysed by adenylylsulfate kinase: HG535_0D03740.
3) 3'-Phosphoadenylyl sulfate => Sulfite. Thioredoxin + 3'-Phosphoadenylyl sulfate <=> Thioredoxin disulfide + Sulfite + Adenosine 3',5'-bisphosphate (R02021, EC 1.8.4.8). Catalysed by phosphoadenosine phosphosulfate reductase: HG535_0C06000.
4) Sulfite => Hydrogen sulfide. Hydrogen sulfide + 3 NADP+ + 3 H2O <=> Sulfite + 3 NADPH + 3 H+ (R00858, EC 1.8.1.2). Catalysed by sulfite reductase (NADPH) flavoprotein alpha-component: HG535_0F03150; sulfite reductase (NADPH) hemoprotein beta-component: HG535_0H04120.

Further reactions
* Hydrogen sulfide => L-Cysteine. O-Acetyl-L-serine + Hydrogen sulfide <=> L-Cysteine + Acetate (R00897, EC 2.5.1.47). Catalysed by cysteine synthase: HG535_0C05020, HG535_0E03550; O-acetylhomoserine/O-acetylserine sulfhydrylase: HG535_0E05840.

Modules complete in this genome
* Assimilatory sulfate reduction, sulfate => H2S (M00176)
